Glycerophospholipid Metabolism in Klebsiella pneumoniae strain KP6974 (part 2 of 2)
Subsystem of iYL1228 strain model KP6974, a genome-scale metabolic model of Klebsiella pneumoniae strain KP6974. It holds 192 reactions and 19 genes.

98. 2-acyl-glycerophospho-glycerol acyltransferase (n-C12:0)
   2-Acyl-sn-glycero-3-phosphoglycerol (n-C12:0) + ATP C10H12N5O13P3 + Dodecanoate (n-C12:0) -> AMP C10H12N5O7P + Phosphatidylglycerol (didodecanoyl, n-C12:0) + Diphosphate  (cytosol)
   Genes: aas

99. Lysophospholipase L2 (2-acylglycerophosphotidate, n-C14:0), EC 3.1.1.5
   2-tetradecanoyl-sn-glycerol 3-phosphate + H2O -> Glycerol 3-phosphate + 2 H+ + Tetradecanoate (n-C14:0)  (cytosol)
   Genes: pldB

100. 2-acyl-glycerophospho-ethanolamine acyltransferase (n-C14:0)
   2-Acyl-sn-glycero-3-phosphoethanolamine (n-C14:0) + ATP C10H12N5O13P3 + Tetradecanoate (n-C14:0) -> AMP C10H12N5O7P + Phosphatidylethanolamine (ditetradecanoyl, n-C14:0) + Diphosphate  (cytosol)
   Genes: aas

101. 2-acyl-glycerophospho-glycerol acyltransferase (n-C14:0)
   2-Acyl-sn-glycero-3-phosphoglycerol (n-C14:0) + ATP C10H12N5O13P3 + Tetradecanoate (n-C14:0) -> AMP C10H12N5O7P + Phosphatidylglycerol (ditetradecanoyl, n-C14:0) + Diphosphate  (cytosol)
   Genes: aas

102. Lysophospholipase L2 (2-acylglycerophosphotidate, n-C14:1), EC 3.1.1.5
   2-tetradec-7-enoyl-sn-glycerol 3-phosphate + H2O -> Glycerol 3-phosphate + 2 H+ + Tetradecenoate (n-C14:1)  (cytosol)
   Genes: pldB

103. 2-acyl-glycerophospho-ethanolamine acyltransferase (n-C14:1)
   2-Acyl-sn-glycero-3-phosphoethanolamine (n-C14:1) + ATP C10H12N5O13P3 + Tetradecenoate (n-C14:1) -> AMP C10H12N5O7P + Phosphatidylethanolamine (ditetradec-7-enoyl, n-C14:1) + Diphosphate  (cytosol)
   Genes: aas

104. 2-acyl-glycerophospho-glycerol acyltransferase (n-C14:1)
   2-Acyl-sn-glycero-3-phosphoglycerol (n-C14:1) + ATP C10H12N5O13P3 + Tetradecenoate (n-C14:1) -> AMP C10H12N5O7P + Phosphatidylglycerol (ditetradec-7-enoyl, n-C14:1) + Diphosphate  (cytosol)
   Genes: aas

105. Lysophospholipase L2 (2-acylglycerophosphotidate, n-C16:0), EC 3.1.1.5
   2-hexadecanoyl-sn-glycerol 3-phosphate + H2O -> Glycerol 3-phosphate + 2 H+ + Hexadecanoate (n-C16:0)  (cytosol)
   Genes: pldB

106. 2-acyl-glycerophospho-ethanolamine acyltransferase (n-C16:0), EC 2.3.1.40
   2-Acyl-sn-glycero-3-phosphoethanolamine (n-C16:0) + ATP C10H12N5O13P3 + Hexadecanoate (n-C16:0) -> AMP C10H12N5O7P + Phosphatidylethanolamine (dihexadecanoyl, n-C16:0) + Diphosphate  (cytosol)
   Genes: aas

107. 2-acyl-glycerophospho-glycerol acyltransferase (n-C16:0)
   2-Acyl-sn-glycero-3-phosphoglycerol (n-C16:0) + ATP C10H12N5O13P3 + Hexadecanoate (n-C16:0) -> AMP C10H12N5O7P + Phosphatidylglycerol (dihexadecanoyl, n-C16:0) + Diphosphate  (cytosol)
   Genes: aas

108. Lysophospholipase L2 (2-acylglycerophosphotidate, n-C16:1)
   2-hexadec-9-enoyl-sn-glycerol 3-phosphate + H2O -> Glycerol 3-phosphate + 2 H+ + Hexadecenoate (n-C16:1)  (cytosol)
   Genes: pldB

109. 2-acyl-glycerophospho-ethanolamine acyltransferase (n-C16:1)
   2-Acyl-sn-glycero-3-phosphoethanolamine (n-C16:1) + ATP C10H12N5O13P3 + Hexadecenoate (n-C16:1) -> AMP C10H12N5O7P + Phosphatidylethanolamine (dihexadec-9enoyl, n-C16:1) + Diphosphate  (cytosol)
   Genes: aas

110. 2-acyl-glycerophospho-glycerol acyltransferase (n-C16:1)
   2-Acyl-sn-glycero-3-phosphoglycerol (n-C16:1) + ATP C10H12N5O13P3 + Hexadecenoate (n-C16:1) -> AMP C10H12N5O7P + Phosphatidylglycerol (dihexadec-9-enoyl, n-C16:1) + Diphosphate  (cytosol)
   Genes: aas

111. Lysophospholipase L2 (2-acylglycerophosphotidate, n-C18:0), EC 3.1.1.5
   2-octadecanoyl-sn-glycerol 3-phosphate + H2O -> Glycerol 3-phosphate + 2 H+ + Octadecanoate (n-C18:0)  (cytosol)
   Genes: pldB

112. 2-acyl-glycerophospho-ethanolamine acyltransferase (n-C18:0), EC 2.3.1.40
   2-Acyl-sn-glycero-3-phosphoethanolamine (n-C18:0) + ATP C10H12N5O13P3 + Octadecanoate (n-C18:0) -> AMP C10H12N5O7P + Phosphatidylethanolamine (dioctadecanoyl, n-C18:0) + Diphosphate  (cytosol)
   Genes: aas

113. 2-acyl-glycerophospho-glycerol acyltransferase (n-C18:0)
   2-Acyl-sn-glycero-3-phosphoglycerol (n-C18:0) + ATP C10H12N5O13P3 + Octadecanoate (n-C18:0) -> AMP C10H12N5O7P + Phosphatidylglycerol (dioctadecanoyl, n-C18:0) + Diphosphate  (cytosol)
   Genes: aas

114. Lysophospholipase L2 (2-acylglycerophosphotidate, n-C18:1)
   2-octadec-11-enoyl-sn-glycerol 3-phosphate + H2O -> Glycerol 3-phosphate + 2 H+ + Octadecenoate (n-C18:1)  (cytosol)
   Genes: pldB

115. 2-acyl-glycerophospho-ethanolamine acyltransferase (n-C18:1)
   2-Acyl-sn-glycero-3-phosphoethanolamine (n-C18:1) + ATP C10H12N5O13P3 + Octadecenoate (n-C18:1) -> AMP C10H12N5O7P + Phosphatidylethanolamine (dioctadec-11-enoyl, n-C18:1) + Diphosphate  (cytosol)
   Genes: aas

116. 2-acyl-glycerophospho-glycerol acyltransferase (n-C18:1)
   2-Acyl-sn-glycero-3-phosphoglycerol (n-C18:1) + ATP C10H12N5O13P3 + Octadecenoate (n-C18:1) -> AMP C10H12N5O7P + Phosphatidylglycerol (dioctadec-11-enoyl, n-C18:1) + Diphosphate  (cytosol)
   Genes: aas

117. Lysophospholipase L2 (2-acylglycerophosphoethanolamine, n-C12:0)
   2-Acyl-sn-glycero-3-phosphoethanolamine (n-C12:0) + H2O -> Dodecanoate (n-C12:0) + Sn-Glycero-3-phosphoethanolamine + H+  (cytosol)
   Genes: pldB

118. Lysophospholipase L2 (2-acylglycerophosphoethanolamine, n-C14:0)
   2-Acyl-sn-glycero-3-phosphoethanolamine (n-C14:0) + H2O -> Sn-Glycero-3-phosphoethanolamine + H+ + Tetradecanoate (n-C14:0)  (cytosol)
   Genes: pldB

119. Lysophospholipase L2 (2-acylglycerophosphoethanolamine, n-C14:1)
   2-Acyl-sn-glycero-3-phosphoethanolamine (n-C14:1) + H2O -> Sn-Glycero-3-phosphoethanolamine + H+ + Tetradecenoate (n-C14:1)  (cytosol)
   Genes: pldB

120. Lysophospholipase L2 (2-acylglycerophosphoethanolamine, n-C16:0), EC 3.1.1.5
   2-Acyl-sn-glycero-3-phosphoethanolamine (n-C16:0) + H2O -> Sn-Glycero-3-phosphoethanolamine + H+ + Hexadecanoate (n-C16:0)  (cytosol)
   Genes: pldB

121. Lysophospholipase L2 (2-acylglycerophosphoethanolamine, n-C16:1)
   2-Acyl-sn-glycero-3-phosphoethanolamine (n-C16:1) + H2O -> Sn-Glycero-3-phosphoethanolamine + H+ + Hexadecenoate (n-C16:1)  (cytosol)
   Genes: pldB

122. Lysophospholipase L2 (2-acylglycerophosphoethanolamine, n-C18:0), EC 3.1.1.5
   2-Acyl-sn-glycero-3-phosphoethanolamine (n-C18:0) + H2O -> Sn-Glycero-3-phosphoethanolamine + H+ + Octadecanoate (n-C18:0)  (cytosol)
   Genes: pldB

123. Lysophospholipase L2 (2-acylglycerophosphoethanolamine, n-C18:1)
   2-Acyl-sn-glycero-3-phosphoethanolamine (n-C18:1) + H2O -> Sn-Glycero-3-phosphoethanolamine + H+ + Octadecenoate (n-C18:1)  (cytosol)
   Genes: pldB

124. Lysophospholipase L2 (2-acylglycerophosphoglycerol, n-C12:0)
   2-Acyl-sn-glycero-3-phosphoglycerol (n-C12:0) + H2O -> Dodecanoate (n-C12:0) + Glycerophosphoglycerol + H+  (cytosol)
   Genes: pldB

125. Lysophospholipase L2 (2-acylglycerophosphoglycerol, n-C14:0)
   2-Acyl-sn-glycero-3-phosphoglycerol (n-C14:0) + H2O -> Glycerophosphoglycerol + H+ + Tetradecanoate (n-C14:0)  (cytosol)
   Genes: pldB

126. Lysophospholipase L2 (2-acylglycerophosphoglycerol, n-C14:1)
   2-Acyl-sn-glycero-3-phosphoglycerol (n-C14:1) + H2O -> Glycerophosphoglycerol + H+ + Tetradecenoate (n-C14:1)  (cytosol)
   Genes: pldB

127. Lysophospholipase L2 (2-acylglycerophosphoglycerol, n-C16:0)
   2-Acyl-sn-glycero-3-phosphoglycerol (n-C16:0) + H2O -> Glycerophosphoglycerol + H+ + Hexadecanoate (n-C16:0)  (cytosol)
   Genes: pldB

128. Lysophospholipase L2 (2-acylglycerophosphoglycerol, n-C16:1)
   2-Acyl-sn-glycero-3-phosphoglycerol (n-C16:1) + H2O -> Glycerophosphoglycerol + H+ + Hexadecenoate (n-C16:1)  (cytosol)
   Genes: pldB

129. Lysophospholipase L2 (2-acylglycerophosphoglycerol, n-C18:0)
   2-Acyl-sn-glycero-3-phosphoglycerol (n-C18:0) + H2O -> Glycerophosphoglycerol + H+ + Octadecanoate (n-C18:0)  (cytosol)
   Genes: pldB

130. Lysophospholipase L2 (2-acylglycerophosphoglycerol, n-C18:1)
   2-Acyl-sn-glycero-3-phosphoglycerol (n-C18:1) + H2O -> Glycerophosphoglycerol + H+ + Octadecenoate (n-C18:1)  (cytosol)
   Genes: pldB

131. Phosphatidate phosphatase (periplasmic, n-C12:0)
   H2O + 1,2-didodecanoyl-sn-glycerol 3-phosphate -> 1,2-Diacyl-sn-glycerol (didodecanoyl, n-C12:0) + Phosphate  (periplasm)
   Genes: pgpB

132. Phosphatidate phosphatase (periplasmic, n-C14:0)
   H2O + 1,2-ditetradecanoyl-sn-glycerol 3-phosphate -> 1,2-Diacyl-sn-glycerol (ditetradecanoyl, n-C14:0) + Phosphate  (periplasm)
   Genes: pgpB

133. Phosphatidate phosphatase (periplasmic, n-C14:1)
   H2O + 1,2-ditetradec-7-enoyl-sn-glycerol 3-phosphate -> 1,2-Diacyl-sn-glycerol (ditetradec-7-enoyl, n-C14:1) + Phosphate  (periplasm)
   Genes: pgpB

134. Phosphatidate phosphatase (periplasmic, n-C16:0), EC 3.1.3.4
   H2O + 1,2-dihexadecanoyl-sn-glycerol 3-phosphate -> 1,2-Diacyl-sn-glycerol (dihexadecanoyl, n-C16:0) + Phosphate  (periplasm)
   Genes: pgpB

135. Phosphatidate phosphatase (periplasmic, n-C16:1)
   H2O + 1,2-dihexadec-9-enoyl-sn-glycerol 3-phosphate -> 1,2-Diacyl-sn-glycerol (dihexadec-9-enoyl, n-C16:1) + Phosphate  (periplasm)
   Genes: pgpB

136. Phosphatidate phosphatase (periplasmic, n-C18:0)
   H2O + 1,2-dioctadecanoyl-sn-glycerol 3-phosphate -> 1,2-Diacyl-sn-glycerol (dioctadecanoyl, n-C18:0) + Phosphate  (periplasm)
   Genes: pgpB

137. Phosphatidate phosphatase (periplasmic, n-C18:1)
   H2O + 1,2-dioctadec-11-enoyl-sn-glycerol 3-phosphate -> 1,2-Diacyl-sn-glycerol (dioctadec-11-enoyl, n-C18:1) + Phosphate  (periplasm)
   Genes: pgpB

138. Phosphatidylglycerol phosphate phosphatase (periplasm, n-C14:0), EC 3.1.3.27
   H2O + Phosphatidylglycerophosphate (didodecanoyl, n-C12:0) -> Phosphatidylglycerol (didodecanoyl, n-C12:0) + Phosphate  (periplasm)
   Genes: pgpA or pgpB

139. Cardiolipin synthase (periplasmic, n-C12:0)
   2 Phosphatidylglycerol (didodecanoyl, n-C12:0) <-> Cardiolipin (tetradodecanoyl, n-C12:0) + Glycerol  (periplasm)
   Genes: ybhO or cls

140. Cardiolipin synthase (periplasmic, n-C14:0)
   2 Phosphatidylglycerol (ditetradecanoyl, n-C14:0) <-> Cardiolipin (tetratetradecanoyl, n-C14:0) + Glycerol  (periplasm)
   Genes: ybhO or cls

141. Cardiolipin synthase (periplasmic, n-C14:1)
   2 Phosphatidylglycerol (ditetradec-7-enoyl, n-C14:1) <-> Cardiolipin (tetratetradec-7-enoyl, n-C14:1) + Glycerol  (periplasm)
   Genes: ybhO or cls

142. Cardiolipin synthase (periplasmic, n-C16:0)
   2 Phosphatidylglycerol (dihexadecanoyl, n-C16:0) <-> Cardiolipin (tetrahexadecanoyl, n-C16:0) + Glycerol  (periplasm)
   Genes: ybhO or cls

143. Cardiolipin synthase (periplasmic, n-C16:1)
   2 Phosphatidylglycerol (dihexadec-9-enoyl, n-C16:1) <-> Cardiolipin (tetrahexadec-9-enoyl, n-C16:1) + Glycerol  (periplasm)
   Genes: ybhO or cls

144. Cardiolipin synthase (periplasmic, n-C18:0)
   2 Phosphatidylglycerol (dioctadecanoyl, n-C18:0) <-> Cardiolipin (tetraoctadecanoyl, n-C18:0) + Glycerol  (periplasm)
   Genes: ybhO or cls

145. Cardiolipin synthase (periplasmic, n-C18:1)
   2 Phosphatidylglycerol (dioctadec-11-enoyl, n-C18:1) <-> Cardiolipin (tetraoctadec-11-enoyl, n-C18:1) + Glycerol  (periplasm)
   Genes: cls or ybhO

146. Phospholipase A1 (phosphatidylglycerol, n-C12:0) (periplasm)
   H2O + Phosphatidylglycerol (didodecanoyl, n-C12:0) -> 2-Acyl-sn-glycero-3-phosphoglycerol (n-C12:0) + Dodecanoate (n-C12:0) + H+  (periplasm)
   Genes: pldA

147. Phospholipase A2 (phosphatidylglycerol, n-C12:0) (periplasm)
   H2O + Phosphatidylglycerol (didodecanoyl, n-C12:0) -> 1-Acyl-sn-glycero-3-phosphoglycerol (n-C12:0) + Dodecanoate (n-C12:0) + H+  (periplasm)
   Genes: pldA

148. Phosphatidylglycerol phosphate phosphatase (periplasm, n-C14:0)
   H2O + Phosphatidylglycerophosphate (ditetradecanoyl, n-C14:0) -> Phosphatidylglycerol (ditetradecanoyl, n-C14:0) + Phosphate  (periplasm)
   Genes: pgpB or pgpA

149. Phospholipase A1 (phosphatidylglycerol, n-C14:0) (periplasm)
   H2O + Phosphatidylglycerol (ditetradecanoyl, n-C14:0) -> 2-Acyl-sn-glycero-3-phosphoglycerol (n-C14:0) + H+ + Tetradecanoate (n-C14:0)  (periplasm)
   Genes: pldA

150. Phospholipase A2 (phosphatidylglycerol, n-C14:0) (periplasm)
   H2O + Phosphatidylglycerol (ditetradecanoyl, n-C14:0) -> 1-Acyl-sn-glycero-3-phosphoglycerol (n-C14:0) + H+ + Tetradecanoate (n-C14:0)  (periplasm)
   Genes: pldA

151. Phosphatidylglycerol phosphate phosphatase (periplasm, n-C14:1)
   H2O + Phosphatidylglycerophosphate (ditetradec-7-enoyl, n-C14:1) -> Phosphatidylglycerol (ditetradec-7-enoyl, n-C14:1) + Phosphate  (periplasm)
   Genes: pgpB or pgpA

152. Phospholipase A1 (phosphatidylglycerol, n-C14:1) (periplasm)
   H2O + Phosphatidylglycerol (ditetradec-7-enoyl, n-C14:1) -> 2-Acyl-sn-glycero-3-phosphoglycerol (n-C14:1) + H+ + Tetradecenoate (n-C14:1)  (periplasm)
   Genes: pldA

153. Phospholipase A2 (phosphatidylglycerol, n-C14:1) (periplasm)
   H2O + Phosphatidylglycerol (ditetradec-7-enoyl, n-C14:1) -> 1-Acyl-sn-glycero-3-phosphoglycerol (n-C14:1) + H+ + Tetradecenoate (n-C14:1)  (periplasm)
   Genes: pldA

154. Phosphatidylglycerol phosphate phosphatase (periplasm, n-C16:0), EC 3.1.3.27
   H2O + Phosphatidylglycerophosphate (dihexadecanoyl, n-C16:0) -> Phosphatidylglycerol (dihexadecanoyl, n-C16:0) + Phosphate  (periplasm)
   Genes: pgpA or pgpB

155. Phospholipase A1 (phosphatidylglycerol, n-C16:0) (periplasm)
   H2O + Phosphatidylglycerol (dihexadecanoyl, n-C16:0) -> 2-Acyl-sn-glycero-3-phosphoglycerol (n-C16:0) + H+ + Hexadecanoate (n-C16:0)  (periplasm)
   Genes: pldA

156. Phospholipase A2 (phosphatidylglycerol, n-C16:0) (periplasm)
   H2O + Phosphatidylglycerol (dihexadecanoyl, n-C16:0) -> 1-Acyl-sn-glycero-3-phosphoglycerol (n-C16:0) + H+ + Hexadecanoate (n-C16:0)  (periplasm)
   Genes: pldA

157. Phosphatidylglycerol phosphate phosphatase (periplasm, n-C16:1), EC 3.1.3.27
   H2O + Phosphatidylglycerophosphate (dihexadec-9-enoyl, n-C16:1) -> Phosphatidylglycerol (dihexadec-9-enoyl, n-C16:1) + Phosphate  (periplasm)
   Genes: pgpB or pgpA

158. Phospholipase A1 (phosphatidylglycerol, n-C16:1) (periplasm)
   H2O + Phosphatidylglycerol (dihexadec-9-enoyl, n-C16:1) -> 2-Acyl-sn-glycero-3-phosphoglycerol (n-C16:1) + H+ + Hexadecenoate (n-C16:1)  (periplasm)
   Genes: pldA

159. Phospholipase A2 (phosphatidylglycerol, n-C16:1) (periplasm)
   H2O + Phosphatidylglycerol (dihexadec-9-enoyl, n-C16:1) -> 1-Acyl-sn-glycero-3-phosphoglycerol (n-C16:1) + H+ + Hexadecenoate (n-C16:1)  (periplasm)
   Genes: pldA

160. Phosphatidylglycerol phosphate phosphatase (periplasm, n-C18:0), EC 3.1.3.27
   H2O + Phosphatidylglycerophosphate (dioctadecanoyl, n-C18:0) -> Phosphatidylglycerol (dioctadecanoyl, n-C18:0) + Phosphate  (periplasm)
   Genes: pgpA or pgpB

161. Phospholipase A1 (phosphatidylglycerol, n-C18:0) (periplasm)
   H2O + Phosphatidylglycerol (dioctadecanoyl, n-C18:0) -> 2-Acyl-sn-glycero-3-phosphoglycerol (n-C18:0) + H+ + Octadecanoate (n-C18:0)  (periplasm)
   Genes: pldA

162. Phospholipase A2 (phosphatidylglycerol, n-C18:0) (periplasm)
   H2O + Phosphatidylglycerol (dioctadecanoyl, n-C18:0) -> 1-Acyl-sn-glycero-3-phosphoglycerol (n-C18:0) + H+ + Octadecanoate (n-C18:0)  (periplasm)
   Genes: pldA

163. Phosphatidylglycerol phosphate phosphatase (periplasm, n-C18:1), EC 3.1.3.27
   H2O + Phosphatidylglycerophosphate (dioctadec-11-enoyl, n-C18:1) -> Phosphatidylglycerol (dioctadec-11-enoyl, n-C18:1) + Phosphate  (periplasm)
   Genes: pgpA or pgpB

164. Phospholipase A1 (phosphatidylglycerol, n-C18:1) (periplasm)
   H2O + Phosphatidylglycerol (dioctadec-11-enoyl, n-C18:1) -> 2-Acyl-sn-glycero-3-phosphoglycerol (n-C18:1) + H+ + Octadecenoate (n-C18:1)  (periplasm)
   Genes: pldA

165. Phospholipase A2 (phosphatidylglycerol, n-C18:1) (periplasm)
   H2O + Phosphatidylglycerol (dioctadec-11-enoyl, n-C18:1) -> 1-Acyl-sn-glycero-3-phosphoglycerol (n-C18:1) + H+ + Octadecenoate (n-C18:1)  (periplasm)
   Genes: pldA

166. Phospholipase A1 (phosphatidate, n-C12:0) (periplasm), EC 3.1.1.32
   H2O + 1,2-didodecanoyl-sn-glycerol 3-phosphate -> 2-dodecanoyl-sn-glycerol 3-phosphate + Dodecanoate (n-C12:0)  (periplasm)
   Genes: pldA

167. Phospholipase A1 (phosphatidate, n-C14:0) (periplasm), EC 3.1.1.32
   H2O + 1,2-ditetradecanoyl-sn-glycerol 3-phosphate -> 2-tetradecanoyl-sn-glycerol 3-phosphate + Tetradecanoate (n-C14:0)  (periplasm)
   Genes: pldA

168. Phospholipase A1 (phosphatidate, n-C14:1) (periplasm), EC 3.1.1.32
   H2O + 1,2-ditetradec-7-enoyl-sn-glycerol 3-phosphate -> 2-tetradec-7-enoyl-sn-glycerol 3-phosphate + Tetradecenoate (n-C14:1)  (periplasm)
   Genes: pldA

169. Phospholipase A1 (phosphatidate, n-C16:0) (periplasm), EC 3.1.1.32
   H2O + 1,2-dihexadecanoyl-sn-glycerol 3-phosphate -> 2-hexadecanoyl-sn-glycerol 3-phosphate + Hexadecanoate (n-C16:0)  (periplasm)
   Genes: pldA

170. Phospholipase A1 (phosphatidate, n-C16:1) (periplasm)
   H2O + 1,2-dihexadec-9-enoyl-sn-glycerol 3-phosphate -> 2-hexadec-9-enoyl-sn-glycerol 3-phosphate + Hexadecenoate (n-C16:1)  (periplasm)
   Genes: pldA

171. Phospholipase A1 (phosphatidate, n-C18:0) (periplasm), EC 3.1.1.32
   H2O + 1,2-dioctadecanoyl-sn-glycerol 3-phosphate -> 2-octadecanoyl-sn-glycerol 3-phosphate + Octadecanoate (n-C18:0)  (periplasm)
   Genes: pldA

172. Phospholipase A1 (phosphatidate, n-C18:1) (periplasm)
   H2O + 1,2-dioctadec-11-enoyl-sn-glycerol 3-phosphate -> 2-octadec-11-enoyl-sn-glycerol 3-phosphate + Octadecenoate (n-C18:1)  (periplasm)
   Genes: pldA

173. Phospholipase A1 (phosphatidylethanolamine, n-C12:0) (periplasm)
   H2O + Phosphatidylethanolamine (didodecanoyl, n-C12:0) -> 2-Acyl-sn-glycero-3-phosphoethanolamine (n-C12:0) + Dodecanoate (n-C12:0) + H+  (periplasm)
   Genes: pldA

174. Phospholipase A1 (phosphatidylethanolamine, n-C14:0) (periplasm)
   H2O + Phosphatidylethanolamine (ditetradecanoyl, n-C14:0) -> 2-Acyl-sn-glycero-3-phosphoethanolamine (n-C14:0) + H+ + Tetradecanoate (n-C14:0)  (periplasm)
   Genes: pldA

175. Phospholipase A1 (phosphatidylethanolamine, n-C14:1) (periplasm)
   H2O + Phosphatidylethanolamine (ditetradec-7-enoyl, n-C14:1) -> 2-Acyl-sn-glycero-3-phosphoethanolamine (n-C14:1) + H+ + Tetradecenoate (n-C14:1)  (periplasm)
   Genes: pldA

176. Phospholipase A1 (phosphatidylethanolamine, n-C16:0) (periplasm), EC 3.1.1.32
   H2O + Phosphatidylethanolamine (dihexadecanoyl, n-C16:0) -> 2-Acyl-sn-glycero-3-phosphoethanolamine (n-C16:0) + H+ + Hexadecanoate (n-C16:0)  (periplasm)
   Genes: pldA

177. Phospholipase A1 (phosphatidylethanolamine, n-C16:1) (periplasm)
   H2O + Phosphatidylethanolamine (dihexadec-9enoyl, n-C16:1) -> 2-Acyl-sn-glycero-3-phosphoethanolamine (n-C16:1) + H+ + Hexadecenoate (n-C16:1)  (periplasm)
   Genes: pldA

178. Phospholipase A1 (phosphatidylethanolamine, n-C18:0) (periplasm), EC 3.1.1.32
   H2O + Phosphatidylethanolamine (dioctadecanoyl, n-C18:0) -> 2-Acyl-sn-glycero-3-phosphoethanolamine (n-C18:0) + H+ + Octadecanoate (n-C18:0)  (periplasm)
   Genes: pldA

179. Phospholipase A1 (phosphatidylethanolamine, n-C18:1) (periplasm)
   H2O + Phosphatidylethanolamine (dioctadec-11-enoyl, n-C18:1) -> 2-Acyl-sn-glycero-3-phosphoethanolamine (n-C18:1) + H+ + Octadecenoate (n-C18:1)  (periplasm)
   Genes: pldA

180. Phospholipase A2 (phosphatidate, n-C12:0) (periplasm), EC 3.1.1.4
   H2O + 1,2-didodecanoyl-sn-glycerol 3-phosphate -> 1-dodecanoyl-sn-glycerol 3-phosphate + Dodecanoate (n-C12:0) + H+  (periplasm)
   Genes: pldA

181. Phospholipase A2 (phosphatidate, n-C14:0) (periplasm), EC 3.1.1.4
   H2O + 1,2-ditetradecanoyl-sn-glycerol 3-phosphate -> 1-tetradecanoyl-sn-glycerol 3-phosphate + H+ + Tetradecanoate (n-C14:0)  (periplasm)
   Genes: pldA

182. Phospholipase A2 (phosphatidate, n-C14:1) (periplasm), EC 3.1.1.4
   H2O + 1,2-ditetradec-7-enoyl-sn-glycerol 3-phosphate -> 1-tetradec-7-enoyl-sn-glycerol 3-phosphate + H+ + Tetradecenoate (n-C14:1)  (periplasm)
   Genes: pldA

183. Phospholipase A2 (phosphatidate, n-C16:0) (periplasm), EC 3.1.1.4
   H2O + 1,2-dihexadecanoyl-sn-glycerol 3-phosphate -> 1-hexadecanoyl-sn-glycerol 3-phosphate + H+ + Hexadecanoate (n-C16:0)  (periplasm)
   Genes: pldA

184. Phospholipase A2 (phosphatidate, n-C18:0) (periplasm), EC 3.1.1.4
   H2O + 1,2-dioctadecanoyl-sn-glycerol 3-phosphate -> 1-octadecanoyl-sn-glycerol 3-phosphate + H+ + Octadecanoate (n-C18:0)  (periplasm)
   Genes: pldA

185. Phospholipase A2 (phosphatidate, n-C18:1) (periplasm)
   H2O + 1,2-dioctadec-11-enoyl-sn-glycerol 3-phosphate -> 1-octadec-11-enoyl-sn-glycerol 3-phosphate + H+ + Octadecenoate (n-C18:1)  (periplasm)
   Genes: pldA

186. Phospholipase A2 (phosphatidylethanolamine, n-C12:0) (periplasm)
   H2O + Phosphatidylethanolamine (didodecanoyl, n-C12:0) -> 1-Acyl-sn-glycero-3-phosphoethanolamine (n-C12:0) + Dodecanoate (n-C12:0) + H+  (periplasm)
   Genes: pldA

187. Phospholipase A2 (phosphatidylethanolamine, n-C14:0) (periplasm)
   H2O + Phosphatidylethanolamine (ditetradecanoyl, n-C14:0) -> 1-Acyl-sn-glycero-3-phosphoethanolamine (n-C14:0) + H+ + Tetradecanoate (n-C14:0)  (periplasm)
   Genes: pldA

188. Phospholipase A2 (phosphatidylethanolamine, n-C14:1) (periplasm)
   H2O + Phosphatidylethanolamine (ditetradec-7-enoyl, n-C14:1) -> 1-Acyl-sn-glycero-3-phosphoethanolamine (n-C14:1) + H+ + Tetradecenoate (n-C14:1)  (periplasm)
   Genes: pldA

189. Phospholipase A2 (phosphatidylethanolamine, n-C16:0) (periplasm)
   H2O + Phosphatidylethanolamine (dihexadecanoyl, n-C16:0) -> 1-Acyl-sn-glycero-3-phosphoethanolamine (n-C16:0) + H+ + Hexadecanoate (n-C16:0)  (periplasm)
   Genes: pldA

190. Phospholipase A2 (phosphatidylethanolamine, n-C16:1) (periplasm)
   H2O + Phosphatidylethanolamine (dihexadec-9enoyl, n-C16:1) -> 1-Acyl-sn-glycero-3-phosphoethanolamine (n-C16:1) + H+ + Hexadecenoate (n-C16:1)  (periplasm)
   Genes: pldA

191. Phospholipase A2 (phosphatidylethanolamine, n-C18:0) (periplasm)
   H2O + Phosphatidylethanolamine (dioctadecanoyl, n-C18:0) -> 1-Acyl-sn-glycero-3-phosphoethanolamine (n-C18:0) + H+ + Octadecanoate (n-C18:0)  (periplasm)
   Genes: pldA

192. Phospholipase A2 (phosphatidylethanolamine, n-C18:1) (periplasm)
   H2O + Phosphatidylethanolamine (dioctadec-11-enoyl, n-C18:1) -> 1-Acyl-sn-glycero-3-phosphoethanolamine (n-C18:1) + H+ + Octadecenoate (n-C18:1)  (periplasm)
   Genes: pldA